Nitrotoluene degradation in Neisseria gonorrhoeae NG-k51.05
Subsystem of 1247414.3 (emmamglass/PATHGENN), a genome-scale metabolic model of Neisseria gonorrhoeae NG-k51.05. It holds 3 reactions and 1 gene.
The model file names no subsystems; reactions are grouped by the subsystem or pathway that their identifiers have in BiGG, VMH, KEGG or MetaCyc, so a group may be only a fragment of its pathway.
The model names genes by KEGG entries, such as png:PNIG_a1597. These are probably homologs, not this organism's own genes.

reaction | equation | compartment | EC | gene rule | PMID
rxn07804_c: rxn07804 | Trinitrotoluene + 2 NADPH + 2 H+ ⇌ 4-Hydroxylamino-2,6-dinitrotoluene + H2O + 2 NADP | cytosol | 1.-.-.- | png:PNIG_a1597 | -
rxn07807_c: rxn07807 | 2 NADH + 2 H+ + Trinitrotoluene ⇌ H2O + 2 NAD + 4-Hydroxylamino-2,6-dinitrotoluene | cytosol | 1.-.-.- | png:PNIG_a1597 | -
rxn07832_c: rxn07832 | 2 NADH + 2 H+ + Trinitrotoluene ⇌ 2-Hydroxylamino-4,6-dinitrotoluene + H2O + 2 NAD | cytosol | 1.-.-.- | png:PNIG_a1597 | -